Cardiolipin Biosynthesis CL(11:0/14:0/i-15:0/i-22:0) (PW185905)

Organism: Homo sapiens
Category: Metabolic

Description
Cardiolipin (CL) is an important component of the inner mitochondrial membrane where it constitutes about 20% of the total lipid composition. It is essential for the optimal function of numerous enzymes that are involved in mitochondrial energy metabolism (Wikipedia). Cardiolipin biosynthesis occurs mainly in the mitochondria, but there also exists an alternative synthesis route for CDP-diacylglycerol that takes place in the endoplasmic reticulum. This second route may supplement this pathway. All membrane-localized enzymes are coloured dark green in the image. First, dihydroxyacetone phosphate (or glycerone phosphate) from glycolysis is used by the cytosolic enzyme glycerol-3-phosphate dehydrogenase [NAD(+)] to synthesize sn-glycerol 3-phosphate. Second, the mitochondrial outer membrane enzyme glycerol-3-phosphate acyltransferase esterifies an acyl-group to the sn-1 position of sn-glycerol 3-phosphate to form 1-acyl-sn-glycerol 3-phosphate (lysophosphatidic acid or LPA). Third, the enzyme 1-acyl-sn-glycerol-3-phosphate acyltransferase converts LPA into phosphatidic acid (PA or 1,2-diacyl-sn-glycerol 3-phosphate) by esterifying an acyl-group to the sn-2 position of the glycerol backbone. PA is then transferred to the inner mitochondrial membrane to continue cardiolipin synthesis. Fourth, magnesium-dependent phosphatidate cytidylyltransferase catalyzes the conversion of PA into CDP-diacylglycerol. Fifth, CDP-diacylglycerol--glycerol-3-phosphate 3-phosphatidyltransferase synthesizes phosphatidylglycerophosphate (PGP). Sixth, phosphatidylglycerophosphatase and protein-tyrosine phosphatase dephosphorylates PGP to form phosphatidylglycerol (PG). Last, cardiolipin synthase catalyzes the synthesis of cardiolipin by transferring a phosphatidyl group from a second CDP-diacylglycerol to PG. It requires a divalent metal cation cofactor.

Reactions among these elements
1. Dihydroxyacetone phosphate + NADH => Glycerol 3-phosphate + NAD; catalyst: Glycerol-3-phosphate dehydrogenase [NAD(+)], cytoplasmic (GPD1)

Proteins
Glycerol-3-phosphate dehydrogenase [NAD(+)], cytoplasmic (GPD1, P21695); 1-Acyl-sn-glycerol-3-phosphate acyltransferase epsilon (AGPAT5, Q9NUQ2); Phosphatidate cytidylyltransferase 2 (CDS2, O95674); CDP-diacylglycerol--glycerol-3-phosphate 3-phosphatidyltransferase, mitochondrial (PGS1, Q32NB8); Phosphatidylglycerophosphatase and protein-tyrosine phosphatase 1 (PTPMT1, Q8WUK0); Cardiolipin synthase (CRLS1, Q9UJA2); Glycerol-3-phosphate acyltransferase

Genes in the diagram
GPAM

Metabolites
CDP-DG(i-15:0/i-22:0); Coenzyme A; Cytidine monophosphate; Cytidine triphosphate; Dihydroxyacetone phosphate; Glycerol 3-phosphate; Hydrogen Ion; NAD; NADH; PG(16:0/16:0); Phosphate; Pyrophosphate; Tetradecanoyl-CoA ; Undecanoyl-CoA; Water

References
PMID 16678169, PMID 21173190, PMID 22409430, PMID 18238778, PMID 16460752